# Biosynthesis of nucleotide sugars - Tsukamurella tyrosinosolvens
KEGG pathway tsm01250
Organism: Tsukamurella tyrosinosolvens (Prokaryotes > Bacteria > Actinomycetota > Tsukamurella)
Projected from a reference pathway through KEGG orthologs, so not all of it need apply to this organism.
Class: Pathway map

## UDP-MurNAc biosynthesis, Fru-6P => UDP-MurNAc (module M00995, complete in this genome)
1) D-Fructose 6-phosphate => D-Glucosamine 6-phosphate. L-Glutamine + D-Fructose 6-phosphate <=> L-Glutamate + D-Glucosamine 6-phosphate (R00768, EC 2.6.1.16). Catalysed by glutamine---fructose-6-phosphate transaminase (isomerizing): ASU32_23340.
2) D-Glucosamine 6-phosphate => alpha-D-Glucosamine 1-phosphate. alpha-D-Glucosamine 1-phosphate <=> D-Glucosamine 6-phosphate (R02060, EC 5.4.2.10). Catalysed by phosphoglucosamine mutase: ASU32_18675.
3) alpha-D-Glucosamine 1-phosphate => N-Acetyl-alpha-D-glucosamine 1-phosphate. Acetyl-CoA + alpha-D-Glucosamine 1-phosphate <=> CoA + N-Acetyl-alpha-D-glucosamine 1-phosphate (R05332, EC 2.3.1.157). Catalysed by bifunctional UDP-N-acetylglucosamine pyrophosphorylase / glucosamine-1-phosphate N-acetyltransferase: ASU32_05500.
4) N-Acetyl-alpha-D-glucosamine 1-phosphate => UDP-N-acetyl-alpha-D-glucosamine. UTP + N-Acetyl-alpha-D-glucosamine 1-phosphate <=> Diphosphate + UDP-N-acetyl-alpha-D-glucosamine (R00416, EC 2.7.7.23). Catalysed by bifunctional UDP-N-acetylglucosamine pyrophosphorylase / glucosamine-1-phosphate N-acetyltransferase: ASU32_05500.
5) UDP-N-acetyl-alpha-D-glucosamine => UDP-N-acetyl-3-(1-carboxyvinyl)-D-glucosamine. Phosphoenolpyruvate + UDP-N-acetyl-alpha-D-glucosamine <=> UDP-N-acetyl-3-(1-carboxyvinyl)-D-glucosamine + Orthophosphate (R00660, EC 2.5.1.7). Catalysed by UDP-N-acetylglucosamine 1-carboxyvinyltransferase: ASU32_07100.
6) UDP-N-acetyl-3-(1-carboxyvinyl)-D-glucosamine => UDP-N-acetylmuramate. UDP-N-acetylmuramate + NAD+ <=> UDP-N-acetyl-3-(1-carboxyvinyl)-D-glucosamine + NADH + H+ (R03191, EC 1.3.1.98). Catalysed by UDP-N-acetylmuramate dehydrogenase: ASU32_20820. Alternatively: UDP-N-acetylmuramate + NADP+ <=> UDP-N-acetyl-3-(1-carboxyvinyl)-D-glucosamine + NADPH + H+ (R03192, EC 1.3.1.98). Catalysed by UDP-N-acetylmuramate dehydrogenase: ASU32_20820.

## UDP-Glc biosynthesis, Glc => UDP-Glc (module M00549, complete in this genome)
1) alpha-D-Glucose => alpha-D-Glucose 6-phosphate. ATP + alpha-D-Glucose <=> ADP + alpha-D-Glucose 6-phosphate (R01786, EC 2.7.1.2). Catalysed by glucokinase: ASU32_06360; glucokinase: ASU32_14710. Alternatively: Polyphosphate + alpha-D-Glucose <=> Polyphosphate + alpha-D-Glucose 6-phosphate (R02189, EC 2.7.1.63). Catalysed by polyphosphate glucokinase: ASU32_10090.
2) alpha-D-Glucose 6-phosphate => D-Glucose 1-phosphate. D-Glucose 1-phosphate <=> alpha-D-Glucose 6-phosphate (R00959, EC 5.4.2.2). Catalysed by phosphoglucomutase: ASU32_17110.
3) D-Glucose 1-phosphate => UDP-glucose. UTP + D-Glucose 1-phosphate <=> Diphosphate + UDP-glucose (R00289, EC 2.7.7.9). Catalysed by UTP--glucose-1-phosphate uridylyltransferase: ASU32_05125.

## dTDP-L-Rha biosynthesis, Glc-1P => dTDP-L-Rha (module M00793, complete in this genome)
1) D-Glucose 1-phosphate => dTDP-glucose. dTTP + D-Glucose 1-phosphate <=> Diphosphate + dTDP-glucose (R02328, EC 2.7.7.24). Catalysed by glucose-1-phosphate thymidylyltransferase: ASU32_21530.
2) dTDP-glucose => dTDP-4-oxo-6-deoxy-D-glucose. dTDP-glucose <=> dTDP-4-oxo-6-deoxy-D-glucose + H2O (R06513, EC 4.2.1.46). Catalysed by dTDP-glucose 4,6-dehydratase: ASU32_21550.
3) dTDP-4-oxo-6-deoxy-D-glucose <=> dTDP-4-dehydro-beta-L-rhamnose (R06514, EC 5.1.3.13). Catalysed by dTDP-4-dehydrorhamnose 3,5-epimerase: ASU32_00745, ASU32_21525.
4) dTDP-4-dehydro-beta-L-rhamnose => dTDP-L-rhamnose. dTDP-L-rhamnose + NADP+ <=> dTDP-4-dehydro-beta-L-rhamnose + NADPH + H+ (R02777, EC 1.1.1.133). Catalysed by dTDP-4-dehydrorhamnose reductase: ASU32_17770.

## GDP-Man biosynthesis, Fru-6P => GDP-Man (module M01000, complete in this genome)
1) D-Fructose 6-phosphate <=> D-Mannose 6-phosphate. D-Mannose 6-phosphate <=> D-Fructose 6-phosphate (R00772, EC 5.3.1.8). Catalysed by mannose-6-phosphate isomerase: ASU32_06695.
2) D-Mannose 6-phosphate <=> D-Mannose 1-phosphate (R01818, EC 5.4.2.8). Catalysed by phosphomannomutase: ASU32_06685, ASU32_18160.
3) D-Mannose 1-phosphate => GDP-mannose. GTP + D-Mannose 1-phosphate <=> Diphosphate + GDP-mannose (R00885, EC 2.7.7.13). Catalysed by mannose-1-phosphate guanylyltransferase: ASU32_17760.

## UDP-Gal biosynthesis, Gal => UDP-Gal (module M00554, complete in this genome)
1) alpha-D-Galactose => alpha-D-Galactose 1-phosphate. ATP + alpha-D-Galactose <=> ADP + alpha-D-Galactose 1-phosphate (R01092, EC 2.7.1.6). Catalysed by galactokinase: ASU32_18085.
2) alpha-D-Galactose 1-phosphate => UDP-alpha-D-galactose. UDP-glucose + alpha-D-Galactose 1-phosphate <=> D-Glucose 1-phosphate + UDP-alpha-D-galactose (R00955, EC 2.7.7.12). Catalysed by UDPglucose--hexose-1-phosphate uridylyltransferase: ASU32_18090.

## UDP-Galf biosynthesis, UDP-Glc => UDP-Galf (module M01004, complete in this genome)
1) UDP-glucose <=> UDP-alpha-D-galactose (R00291, EC 5.1.3.2). Catalysed by UDP-glucose 4-epimerase: ASU32_03395, ASU32_09890.
2) UDP-alpha-D-galactose <=> UDP-alpha-D-galactofuranose (R00505, EC 5.4.99.9). Catalysed by UDP-galactopyranose mutase: ASU32_01470.

## Further reactions
  D-Glucose 1-phosphate => CDP-glucose. CTP + D-Glucose 1-phosphate <=> Diphosphate + CDP-glucose (R00956, EC 2.7.7.33). Catalysed by glucose-1-phosphate cytidylyltransferase: ASU32_00760.
  UDP-glucose => UDP-glucuronate. UDP-glucose + H2O + 2 NAD+ <=> UDP-glucuronate + 2 NADH + 2 H+ (R00286, EC 1.1.1.22). Catalysed by UDPglucose 6-dehydrogenase: ASU32_17010.
  D-Glucose 1-phosphate => ADP-glucose. ATP + D-Glucose 1-phosphate <=> Diphosphate + ADP-glucose (R00948, EC 2.7.7.27). Catalysed by glucose-1-phosphate adenylyltransferase: ASU32_06640.
  alpha-D-Glucose 6-phosphate <=> D-Fructose 6-phosphate (R13199, EC 5.3.1.9). Catalysed by glucose-6-phosphate isomerase: ASU32_04740.
  UDP-L-arabinose <=> UDP-L-arabinofuranose (R09009, EC 5.4.99.9). Catalysed by UDP-galactopyranose mutase: ASU32_01470.
  D-Fructose => D-Fructose 6-phosphate. ATP + D-Fructose <=> ADP + D-Fructose 6-phosphate (R00760, EC 2.7.1.4). Catalysed by fructokinase: ASU32_02785.

## Modules complete in this genome
  UDP-Glc biosynthesis, Glc => UDP-Glc (M00549)
  UDP-Gal biosynthesis, Gal => UDP-Gal (M00554)
  dTDP-L-Rha biosynthesis, Glc-1P => dTDP-L-Rha (M00793)
  UDP-GlcNAc biosynthesis, prokaryotes, Fru-6P => UDP-GlcNAc (M00909)
  UDP-MurNAc biosynthesis, Fru-6P => UDP-MurNAc (M00995)
  UDP-Galf biosynthesis, UDP-Glc => UDP-Galf (M01004)
  GDP-Man biosynthesis, Fru-6P => GDP-Man (M01000)
